The Consensus Genome-Scale Metabolic Model of Yeast (hongzhonglu/digital_cell_course): Transport [c, p]
Organism: Saccharomyces cerevisiae S288C
30 reactions and 2 genes.

reaction | equation | compartment | EC | gene rule | PMID
ADP/ATP transporter | ADP [peroxisome] + ATP [cytoplasm] + H+ [peroxisome] => ADP [cytoplasm] + ATP [peroxisome] + H+ [cytoplasm] | several | - | ANT1 [YPR128C] | -
AMP/ATP transporter | AMP [peroxisome] + ATP [cytoplasm] + H+ [peroxisome] => AMP [cytoplasm] + ATP [peroxisome] + H+ [cytoplasm] | several | - | ANT1 [YPR128C] | -
4-hydroxy-2-oxoglutarate transport | 4-hydroxy-2-oxoglutarate [cytoplasm] <=> 4-hydroxy-2-oxoglutarate [peroxisome] | several | - | - | -
acetylcarnitine transport | O-acetylcarnitine [peroxisome] => O-acetylcarnitine [cytoplasm] | several | - | - | -
AKG transporter, peroxisome | 2-oxoglutarate [cytoplasm] <=> 2-oxoglutarate [peroxisome] | several | - | - | -
aspartate-glutamate transporter | L-aspartate [cytoplasm] + L-glutamate [peroxisome] <=> L-aspartate [peroxisome] + L-glutamate [cytoplasm] | several | - | - | -
carnitine transport | (R)-carnitine [cytoplasm] => (R)-carnitine [peroxisome] | several | - | - | -
carnitine-acetylcarnitine carrier | (R)-carnitine [cytoplasm] + O-acetylcarnitine [peroxisome] => (R)-carnitine [peroxisome] + O-acetylcarnitine [cytoplasm] | several | - | - | -
CO2 transport | CO2 [cytoplasm] <=> CO2 [peroxisome] | several | - | - | -
coenzyme A transport | CoA [peroxisome] <=> CoA [cytoplasm] | several | - | - | -
diphosphate transport | diphosphate [cytoplasm] <=> diphosphate [peroxisome] | several | - | - | -
fatty acid transport | decanoate [cytoplasm] <=> decanoate [peroxisome] | several | - | FAT1 [YBR041W] | -
fatty acid transport | palmitoleate [cytoplasm] <=> palmitoleate [peroxisome] | several | - | FAT1 [YBR041W] | -
fatty acid transport | octanoate [cytoplasm] <=> octanoate [peroxisome] | several | - | - | -
glyoxylate transport | glyoxylate [cytoplasm] <=> glyoxylate [peroxisome] | several | - | - | -
H+ diffusion | H+ [cytoplasm] <=> H+ [peroxisome] | several | - | - | -
L-erythro-4-hydroxyglutamate transport | erythro-4-hydroxy-L-glutamic acid [cytoplasm] <=> erythro-4-hydroxy-L-glutamic acid [peroxisome] | several | - | - | -
NMN transport | NMN [cytoplasm] <=> NMN [peroxisome] | several | - | - | -
O2 transport | oxygen [cytoplasm] <=> oxygen [peroxisome] | several | - | - | -
oxidized thioredoxin transport | TRX1 disulphide [cytoplasm] <=> TRX1 disulphide [peroxisome] | several | - | - | -
reduced thioredoxin transport | TRX1 [cytoplasm] <=> TRX1 [peroxisome] | several | - | - | -
tyrosine transport | L-tyrosine [cytoplasm] <=> L-tyrosine [peroxisome] | several | - | - | -
water diffusion | H2O [cytoplasm] <=> H2O [peroxisome] | several | - | - | -
butyrate (n-C4:0) transport, cytoplasm-peroxisome | butyrate [cytoplasm] <=> butyrate [peroxisome] | several | - | - | -
hexanoate (n-C6:0) transport, cytoplasm-peroxisome | hexanoate [cytoplasm] <=> hexanoate [peroxisome] | several | - | - | -
3-(4-hydroxyphenyl)pyruvate transport | 3-(4-hydroxyphenyl)pyruvate [cytoplasm] + H+ [cytoplasm] <=> 3-(4-hydroxyphenyl)pyruvate [peroxisome] + H+ [peroxisome] | several | - | - | -
propionate transport, cytosol | propionate [peroxisome] <=> propionate [cytoplasm] | several | - | - | -
citrate/isocitrate antiport | citrate [cytoplasm] + isocitrate [peroxisome] <=> citrate [peroxisome] + isocitrate [cytoplasm] | several | - | - | -
citrate/malate antiport | (S)-malate [cytoplasm] + citrate [peroxisome] <=> (S)-malate [peroxisome] + citrate [cytoplasm] | several | - | - | -
malate/oxaloacetate shuttle | (S)-malate [peroxisome] + oxaloacetate [cytoplasm] <=> (S)-malate [cytoplasm] + oxaloacetate [peroxisome] | several | - | - | -

Genes: ANT1, FAT1